# Alanine, aspartate and glutamate metabolism - Methylocystis sp. SB2
KEGG pathway mesz00250
Organism: Methylocystis sp. SB2 (Prokaryotes > Bacteria > Alphaproteobacteria > Methylocystis)
Projected from a reference pathway through KEGG orthologs, so not all of it need apply to this organism.
Only part of this genome's gene assignments is listed here.
Class: Metabolism > Amino acid metabolism

Reactions
L-Glutamate <=> Ammonia + 2-Oxoglutarate. L-Glutamate + NAD+ + H2O <=> 2-Oxoglutarate + Ammonia + NADH + H+ (R00243, EC 1.4.1.2). Catalysed by glutamate dehydrogenase: LNB28_06060.
L-Glutamate <=> Ammonia + 2-Oxoglutarate. L-Glutamate + NADP+ + H2O <=> 2-Oxoglutarate + Ammonia + NADPH + H+ (R00248, EC 1.4.1.13). Catalysed by glutamate synthase (NADPH) large chain: gltB (LNB28_02430).
L-Glutamine + 2-Oxoglutarate => L-Glutamate. 2 L-Glutamate + NADP+ <=> L-Glutamine + 2-Oxoglutarate + NADPH + H+ (R00114, EC 1.4.1.13). Catalysed by glutamate synthase (NADPH) large chain: gltB.
L-Glutamate => L-Glutamine. ATP + L-Glutamate + Ammonia <=> ADP + Orthophosphate + L-Glutamine (R00253, EC 6.3.1.2). Catalysed by glutamine synthetase: glnA (LNB28_15760).
L-Glutamine => Ammonia + L-Glutamate. L-Glutamine + H2O <=> L-Glutamate + Ammonia (R00256, EC 3.5.1.2, 6.3.5.5). Catalysed by glutaminase: glsA (LNB28_17240); carbamoyl-phosphate synthase large subunit: carB (LNB28_00495); carbamoyl-phosphate synthase small subunit: carA (LNB28_02515); phosphoribosylformylglycinamidine synthase subunit PurQ / glutaminase: purQ (LNB28_05105).
L-Glutamine => Carbamoyl phosphate. 2 ATP + L-Glutamine + HCO3- + H2O <=> 2 ADP + Orthophosphate + L-Glutamate + Carbamoyl phosphate (R00575, EC 6.3.5.5). Catalysed by carbamoyl-phosphate synthase large subunit: carB; carbamoyl-phosphate synthase small subunit: carA.
L-Glutamine => 5-Phosphoribosylamine. 5-Phosphoribosylamine + Diphosphate + L-Glutamate <=> L-Glutamine + 5-Phospho-alpha-D-ribose 1-diphosphate + H2O (R01072, EC 2.4.2.14). Catalysed by amidophosphoribosyltransferase: purF (LNB28_03455).
(S)-1-Pyrroline-5-carboxylate <=> L-Glutamate. (S)-1-Pyrroline-5-carboxylate + NAD+ + 2 H2O <=> L-Glutamate + NADH + H+ (R00707, EC 1.2.1.88). Catalysed by RHH-type transcriptional regulator, proline utilization regulon repressor / proline dehydrogenase / delta 1-pyrroline-5-carboxylate dehydrogenase: putA (LNB28_16110).
(S)-1-Pyrroline-5-carboxylate <=> L-Glutamate. (S)-1-Pyrroline-5-carboxylate + NADP+ + 2 H2O <=> L-Glutamate + NADPH + H+ (R00708, EC 1.2.1.88). Catalysed by RHH-type transcriptional regulator, proline utilization regulon repressor / proline dehydrogenase / delta 1-pyrroline-5-carboxylate dehydrogenase: putA.
Pyruvate => L-Alanine. L-Alanine + NAD+ + H2O <=> Pyruvate + Ammonia + NADH + H+ (R00396, EC 1.4.1.1). Catalysed by alanine dehydrogenase: ald (LNB28_07075).
L-Aspartate <=> Oxaloacetate. L-Aspartate + 2-Oxoglutarate <=> Oxaloacetate + L-Glutamate (R00355, EC 2.6.1.1). Catalysed by aspartate aminotransferase: LNB28_16520.
N6-(1,2-Dicarboxyethyl)-AMP => Fumarate. N6-(1,2-Dicarboxyethyl)-AMP <=> Fumarate + AMP (R01083, EC 4.3.2.2). Catalysed by adenylosuccinate lyase: purB (LNB28_14940).
N-(L-Arginino)succinate => Fumarate. N-(L-Arginino)succinate <=> Fumarate + L-Arginine (R01086, EC 4.3.2.1). Catalysed by argininosuccinate lyase: argH (LNB28_10625).
